One subsystem of GCF_000203855.3_ASM20385v3_genomic (zimmmermann-kogadeeva-group/GEMsembler), a genome-scale metabolic model of an organism or community that the file does not name: 56 reactions and 3 genes.

1. 2,5-dioxopentanoate:NADP+ 5-oxidoreductase, EC 1.2.1.3, 1.1.1.70
   H2O + NADP + 2,5-Dioxopentanoate <-> 2 H+ + NADPH + 2-Oxoglutarate  (cytosol)
   Genes: NC_004567.2_47266_48648 or NC_004567.2_2751340_2752707

2. Acetaldehyde:NAD+ oxidoreductase, EC 1.2.1.3, 1.1.1.70
   H2O + NAD + Acetaldehyde -> 2 H+ + NADH + Acetate  (cytosol)
   Genes: NC_004567.2_47266_48648 or NC_004567.2_2751340_2752707

3. 3-aminopropanal:NAD+ oxidoreductase, EC 1.2.1.3, 1.1.1.70
   2 H+ + NADH + beta-Alanine <-> H2O + NAD + 3-Aminopropanal  (cytosol)
   Genes: NC_004567.2_47266_48648 or NC_004567.2_2751340_2752707

4. Butanoate:CoA ligase (AMP-forming), EC 6.2.1.3
   ATP + CoA + Butyrate -> PPi + H+ + AMP + Butyryl-CoA  (cytosol)

5. Palmitate:CoA ligase (AMP-forming), EC 6.2.1.3
   ATP + CoA + Palmitate -> PPi + H+ + AMP + Palmitoyl-CoA  (cytosol)

6. D-Glyceraldehyde:NAD+ oxidoreductase, EC 1.2.1.3, 1.1.1.70
   H2O + NAD + D-Glyceraldehyde -> 2 H+ + NADH + Glycerate  (cytosol)
   Genes: NC_004567.2_47266_48648

7. 4-Aminobutyraldehyde:NAD+ oxidoreductase, EC 1.2.1.3, 1.1.1.70
   H2O + NADP + 4-Aminobutanal -> 2 H+ + NADPH + GABA  (cytosol)
   Genes: NC_004567.2_47266_48648

8. 4-aminobutanal:NAD+ 1-oxidoreductase, EC 1.2.1.3, 1.1.1.70
   H2O + NAD + 4-Aminobutanal -> 2 H+ + NADH + GABA  (cytosol)
   Genes: NC_004567.2_47266_48648 or NC_004567.2_2751334_2752689

9. Indole-3-acetaldehyde:NAD+ oxidoreductase, EC 1.2.1.3, 1.1.1.70
   H2O + NAD + Indoleacetaldehyde <-> 2 H+ + NADH + Indoleacetate  (cytosol)
   Genes: NC_004567.2_47266_48648

10. 2-Propyn-1-al:NAD+ oxidoreductase, EC 1.2.1.3, 1.1.1.70
   H2O + NAD + 2-Propyn-1-al <-> 2 H+ + NADH + Propynoate  (cytosol)
   Genes: NC_004567.2_47266_48648

11. D-Glucuronolactone:NAD+ oxidoreductase, EC 1.2.1.3, 1.1.1.70
   2 H2O + NAD + Glucurone -> 3 H+ + NADH + D-Glucarate  (cytosol)
   Genes: NC_004567.2_47266_48648

12. 4-Trimethylammoniobutanal:NAD+ 1-oxidoreductase, EC 1.2.1.3, 1.1.1.70
   H2O + NAD + 4-Trimethylammoniobutanal <-> 2 H+ + NADH + gamma-butyrobetaine  (cytosol)
   Genes: NC_004567.2_47266_48648 or NC_004567.2_2751340_2752707

13. 3,4-Dihydroxyphenylacetaldehyde:NAD+ oxidoreductase, EC 1.2.1.3, 1.1.1.70
   H2O + NAD + Protocatechuatealdehyde <-> 2 H+ + NADH + Homoprotocatechuate  (cytosol)
   Genes: NC_004567.2_47266_48648

14. (S)-Methylmalonate semialdehyde:NAD+ oxidoreductase, EC 1.2.1.3, 1.1.1.70
   H2O + NAD + 3-Oxo-2-methylpropanoate <-> 2 H+ + NADH + Methylmalonate  (cytosol)
   Genes: NC_004567.2_47266_48648

15. Imidazole acetaldehyde:NAD+ oxidoreductase, EC 1.2.1.3, 1.1.1.70
   H2O + NAD + Imidazole acetaldehyde <-> 2 H+ + NADH + 4-Imidazoleacetate  (cytosol)
   Genes: NC_004567.2_47266_48648

16. 3alpha,7alpha-Dihydroxy-5beta-cholestan-26-al:NAD+ oxidoreductase, EC 1.2.1.3, 1.1.1.70
   H2O + NAD + 3alpha,7alpha-Dihydroxy-5beta-cholestan-26-al <-> 2 H+ + NADH + 3alpha,7alpha-Dihydroxy-5beta-cholestanate  (cytosol)
   Genes: NC_004567.2_47266_48648

17. 3,4-Dihydroxymandelaldehyde:NAD+ oxidoreductase, EC 1.2.1.3, 1.1.1.70
   H2O + NAD + 3,4-Dihydroxymandelaldehyde <-> 2 H+ + NADH + Dihydroxymandelic acid  (cytosol)
   Genes: NC_004567.2_47266_48648 or NC_004567.2_2751340_2752707

18. 3-Methoxy-4-hydroxyphenylglycolaldehyde:NAD+ oxidoreductase, EC 1.2.1.3, 1.1.1.70
   H2O + NAD + 3-Methoxy-4-hydroxyphenylglycolaldehyde <-> 2 H+ + NADH + Vanillylmandelic acid  (cytosol)
   Genes: NC_004567.2_47266_48648 or NC_004567.2_2751340_2752707

19. 5-Hydroxyindoleacetaldehyde:NAD+ oxidoreductase, EC 1.2.1.3, 1.1.1.70
   H2O + NAD + 5-Hydroxyindoleacetaldehyde <-> 2 H+ + NADH + 5-Hydroxyindoleacetate  (cytosol)
   Genes: NC_004567.2_47266_48648

20. N4-Acetylaminobutanal:NAD+ oxidoreductase, EC 1.2.1.3, 1.1.1.70
   H2O + NAD + N4-Acetylaminobutanal <-> 2 H+ + NADH + 4-Acetamidobutanoate  (cytosol)
   Genes: NC_004567.2_47266_48648

21. Chloroacetaldehyde:NAD+ oxidoreductase, EC 1.2.1.3, 1.1.1.70
   H2O + NAD + 2-Chloroethanal <-> 2 H+ + NADH + Chloroacetic acid  (cytosol)
   Genes: NC_004567.2_47266_48648

22. Aldehyde:NAD+ oxidoreductase, EC 1.2.1.3, 1.1.1.70
   H2O + NAD + Perillaldehyde <-> 2 H+ + NADH + Perillic acid  (cytosol)
   Genes: NC_004567.2_47266_48648

23. FACOAL140(ISO), EC 6.2.1.3
   ATP + CoA + fa1 -> PPi + AMP + fa1coa  (cytosol)

24. FACOAL150(anteiso), EC 6.2.1.3
   ATP + CoA + fa4 -> PPi + AMP + fa4coa  (cytosol)

25. FACOAL150(ISO), EC 6.2.1.3
   ATP + CoA + fa3 -> PPi + AMP + fa3coa  (cytosol)

26. FACOAL160(ISO), EC 6.2.1.3
   ATP + CoA + fa6 -> PPi + AMP + fa6coa  (cytosol)

27. FACOAL170(anteiso), EC 6.2.1.3
   ATP + CoA + fa12 -> PPi + AMP + fa12coa  (cytosol)

28. FACOAL170(ISO), EC 6.2.1.3
   ATP + CoA + fa11 -> PPi + AMP + fa11coa  (cytosol)

29. acyl-coenzyme A ligase, EC 6.2.1.3
   ATP + CoA + Myristic acid -> PPi + H+ + AMP + Myristoyl-CoA  (cytosol)

30. fatty-acid-CoA ligase (decanoate transport via vectoral Co-A coupling), EC 6.2.1.3
   ATP [cytosol] + CoA [cytosol] + H+ [extracellular space] + Decanoate [extracellular space] -> PPi [cytosol] + 2 H+ [cytosol] + AMP [cytosol] + Decanoyl-CoA [cytosol]

31. fatty-acid-CoA ligase (dodecanoate transport via vectoral Co-A coupling), EC 6.2.1.3
   ATP [cytosol] + CoA [cytosol] + H+ [extracellular space] + ddca [extracellular space] -> PPi [cytosol] + 2 H+ [cytosol] + AMP [cytosol] + Lauroyl-CoA [cytosol]

32. fatty-acid-CoA ligase (tetradecanoate transport via vectoral Co-A coupling), EC 6.2.1.3
   ATP [cytosol] + CoA [cytosol] + H+ [extracellular space] + Myristic acid [extracellular space] -> PPi [cytosol] + 2 H+ [cytosol] + AMP [cytosol] + Myristoyl-CoA [cytosol]

33. fatty-acid-CoA ligase (tetradecenoate transport via vectoral Co-A coupling), EC 6.2.1.3
   ATP [cytosol] + CoA [cytosol] + H+ [extracellular space] + tetradecenoate [extracellular space] -> PPi [cytosol] + H+ [cytosol] + AMP [cytosol] + Tetradecenoyl-CoA [cytosol]

34. fatty-acid-CoA ligase (hexadecanoate transport via vectoral Co-A coupling), EC 6.2.1.3
   ATP [cytosol] + CoA [cytosol] + H+ [extracellular space] + Palmitate [extracellular space] -> PPi [cytosol] + 2 H+ [cytosol] + AMP [cytosol] + Palmitoyl-CoA [cytosol]

35. fatty-acid-CoA ligase (hexadecenoate transport via vectoral Co-A coupling), EC 6.2.1.3
   ATP [cytosol] + CoA [cytosol] + H+ [extracellular space] + hexadecenoate [extracellular space] -> PPi [cytosol] + H+ [cytosol] + AMP [cytosol] + Hexadecenoyl-CoA [cytosol]

36. fatty-acid-CoA ligase (octadecanoate transport via vectoral Co-A coupling), EC 6.2.1.3
   ATP [cytosol] + CoA [cytosol] + H+ [extracellular space] + ocdca [extracellular space] -> PPi [cytosol] + 2 H+ [cytosol] + AMP [cytosol] + strcoa [cytosol]

37. fatty-acid-CoA ligase (octadecenoate transport via vectoral Co-A coupling), EC 6.2.1.3
   ATP [cytosol] + CoA [cytosol] + H+ [extracellular space] + octadecenoate [extracellular space] -> PPi [cytosol] + H+ [cytosol] + AMP [cytosol] + Octadecenoyl-CoA [cytosol]

38. fatty-acid-CoA ligase (hexanoate transport via vectoral Co-A coupling), EC 6.2.1.3
   ATP [cytosol] + CoA [cytosol] + H+ [extracellular space] + Hexanoate [extracellular space] -> PPi [cytosol] + 2 H+ [cytosol] + AMP [cytosol] + Hexanoyl-CoA [cytosol]

39. fatty-acid-CoA ligase (octanoate transport via vectoral Co-A coupling), EC 6.2.1.3
   ATP [cytosol] + CoA [cytosol] + H+ [extracellular space] + octanoate [extracellular space] -> PPi [cytosol] + 2 H+ [cytosol] + AMP [cytosol] + Octanoyl-CoA [cytosol]

40. fatty-acid--CoA ligase (octadecynoate), EC 6.2.1.3
   ATP + CoA + octadecynoate -> PPi + AMP + Octadecynoyl-CoA  (cytosol)

41. acyl-coenzyme A ligase, EC 6.2.1.3
   ATP + CoA + ocdca -> PPi + H+ + AMP + strcoa  (cytosol)

42. acyl-coenzyme A ligase, EC 6.2.1.3
   ATP + CoA + ddca -> PPi + H+ + AMP + Lauroyl-CoA  (cytosol)

43. fatty-acid--CoA ligase (decanoate), peroxisomal, EC 6.2.1.3
   ATP + CoA + Decanoate -> PPi + H+ + AMP + Decanoyl-CoA  (cytosol)

44. 1-octanal dehydrogenase (NAD+), EC 1.2.1.3, 1.1.1.70
   H2O + NAD + octanal <-> 2 H+ + NADH + octanoate  (cytosol)
   Genes: NC_004567.2_47266_48648

45. octanoyl-CoA ligase, EC 6.2.1.3
   ATP + CoA + octanoate -> PPi + H+ + AMP + Octanoyl-CoA  (cytosol)

46. fatty aldehyde dehydrogenase, EC 1.2.1.3, 1.1.1.70
   H2O + NAD + 1-Octanal <-> 2 H+ + NADH + octanoate  (cytosol)
   Genes: NC_004567.2_47266_48648

47. fatty-acid--CoA ligase (Iso-C16:1), EC 6.2.1.3
   ATP + CoA + Fatty acid (Iso-C16:1) <-> PPi + H+ + AMP + Iso-C16:1 CoA  (cytosol)

48. fatty-acid--CoA ligase (anteiso-C17:1), EC 6.2.1.3
   ATP + CoA + Fatty acid (Anteiso-C17:1) <-> PPi + H+ + AMP + Anteiso-C17:1 CoA  (cytosol)

49. fatty-acid--CoA ligase (Iso-C17:1), EC 6.2.1.3
   ATP + CoA + Fatty acid (Iso-C17:1) <-> PPi + H+ + AMP + Iso-C17:1 CoA  (cytosol)

50. fatty-acid--CoA ligase (Iso-C14:0), EC 6.2.1.3
   ATP + CoA + fa1 -> PPi + AMP + Iso-C14:0 CoA  (cytosol)

51. fatty-acid--CoA ligase (anteiso-C15:0), EC 6.2.1.3
   ATP + CoA + fa4 -> PPi + AMP + Anteiso-C15:0 CoA  (cytosol)

52. fatty-acid--CoA ligase (Iso-C15:0), EC 6.2.1.3
   ATP + CoA + fa3 -> PPi + AMP + Iso-C15:0 CoA  (cytosol)

53. fatty-acid--CoA ligase (Iso-C16:0), EC 6.2.1.3
   ATP + CoA + fa6 -> PPi + AMP + Iso-C16:0 CoA  (cytosol)

54. fatty-acid--CoA ligase (Iso-C17:0), EC 6.2.1.3
   ATP + CoA + fa11 -> PPi + AMP + Iso-C17:0 CoA  (cytosol)

55. acyl coa transferase (c18:1(c9)), EC 6.2.1.3
   ATP + CoA + Oleate -> PPi + H+ + AMP + cis-octadec-9-enoyl-coa  (cytosol)

56. 3-Butyn-1-al:NAD+ oxidoreductase, EC 1.2.1.3, 1.1.1.70
   H2O + NAD + 3-Butyn-1-al <-> 2 H+ + NADH + 3-Butynoate  (cytosol)
   Genes: NC_004567.2_47266_48648

Genes: NC_004567.2_47266_48648, NC_004567.2_2751340_2752707, NC_004567.2_2751334_2752689

Subsystem: ceramide and sphingolipid recycling and degradation (yeast)